Reactions with no subsystem in an organism or community that the file does not name (part 4 of 5)
Subsystem of model_r1 (LabFisUFV/lista-GEM), a genome-scale metabolic model of an organism or community that the file does not name. It holds 655 reactions and 390 genes.

- D-glucose [cytoplasm] <-> D-glucose [vacuole]. glucose transport, vacuolar, encoded by ODQ68801.1 or ODQ71494.1 or ODQ73477.1. Included by getModelFromHomology
- H2O + Isomaltose <-> D-glucose + alpha-D-Glucose in the cytoplasm. Isomaltose 6-alpha-D-glucanohydrolase (EC 3.2.1.10), encoded by ODQ68842.1 or ODQ69164.1 or ODQ69382.1 or ODQ69915.1 or ODQ69958.1 or ODQ71069.1 or ODQ71836.1 or ODQ72872.1 or ODQ72902.1 or ODQ73295.1 or ODQ75363.1. Included by getModelFromHomology
- 2 H2O + Dextrin <-> 2 D-glucose in the cytoplasm. Dextrin 6-alpha-D-glucanohydrolase (EC 3.2.1.10), encoded by ODQ68842.1 or ODQ69164.1 or ODQ69382.1 or ODQ69915.1 or ODQ69958.1 or ODQ71069.1 or ODQ71836.1 or ODQ72872.1 or ODQ72902.1 or ODQ73295.1 or ODQ75363.1. Included by getModelFromHomology
- H2O + Starch <-> 2 alpha-D-Glucose in the cytoplasm. Oligo-1,6-glucosidase IMA2 (EC 3.2.1.10) (Alpha-glucosidase) (Isomaltase 2), encoded by ODQ68842.1 or ODQ69164.1 or ODQ69382.1 or ODQ69915.1 or ODQ69958.1 or ODQ71069.1 or ODQ71836.1 or ODQ72872.1 or ODQ72902.1 or ODQ73295.1 or ODQ75363.1. Included by getModelFromHomology
- S-sulfanyl-[L-cysteine desulfurase] + [disordered-form [Fe-S] cluster scaffold protein] -> S-sulfanyl-[cysteine desulfurase]-[disordered-form scaffold protein] complex in the mitochondrion. Iron sulfur cluster assembly protein 2, mitochondrial (Iron sulfur cluster scaffold protein 2), encoded by ODQ69728.1. Included by getModelFromHomology
- Mg(2+) [cytoplasm] <-> Mg(2+) [mitochondrion]. Magnesium transporter MRS2, mitochondrial (RNA-splicing protein MRS2), encoded by ODQ74885.1. Included by getModelFromHomology
- choline [cytoplasm] <-> choline [extracellular]. Protein PNS1 (pH nine-sensitive protein 1), encoded by ODQ70817.1. Included by getModelFromHomology
- ATP [cytoplasm] + H2O [cytoplasm] + Cu2(+) [cytoplasm] -> ADP [cytoplasm] + H+ [cytoplasm] + phosphate [cytoplasm] + Cu2(+) [Golgi]. Copper-transporting ATPase (EC 3.6.3.54) (Cu(2+)-ATPase), encoded by ODQ71331.1. Included by getModelFromHomology
- ATP [mitochondrion] + H2O [mitochondrion] + porphyrin [mitochondrion] <-> ADP [mitochondrion] + H+ [mitochondrion] + phosphate [mitochondrion] + porphyrin [cytoplasm]. Iron-sulfur clusters transporter ATM1, mitochondrial, encoded by ODQ68824.1 or ODQ68962.1 or ODQ69724.1 or ODQ69775.1 or ODQ70328.1 or ODQ71200.1 or ODQ71422.1 or ODQ72091.1 or ODQ72155.1 or ODQ73035.1 or ODQ73236.1 or ODQ73944.1 or ODQ73974.1 or ODQ74142.1 or ODQ75369.1 or ODQ75385.1. Included by getModelFromHomology
- phosphatidate (1-16:0, 2-18:2) + CTP + H+ <-> CDP-diacylglycerol (1-16:0, 2-18:2) + diphosphate in the mitochondrial membrane. CDP-diacylglycerol synthase (1-16:0, 2-18:2), mitochondrial membrane, encoded by ODQ69332.1 or ODQ69519.1. Included by getModelFromHomology
- CDP-diacylglycerol (1-16:0, 2-18:2) + phosphatidylglycerol (1-16:0, 2-18:2) -> cardiolipin (1-16:0, 2-18:2, 3-16:0, 4-18:2) + H+ + CMP in the mitochondrial membrane. CL synthase (1-16:0, 2-18:2, 3-16:0, 4-18:2), mitochondrial membrane, encoded by ODQ76516.1. Included by getModelFromHomology
- CDP-diacylglycerol (1-16:0, 2-18:2) + phosphatidylglycerol (1-16:0, 2-18:3) -> cardiolipin (1-16:0, 2-18:2, 3-16:0, 4-18:3) + H+ + CMP in the mitochondrial membrane. CL synthase (1-16:0, 2-18:2, 3-16:0, 4-18:3), mitochondrial membrane, encoded by ODQ76516.1. Included by getModelFromHomology
- CDP-diacylglycerol (1-16:0, 2-18:2) + phosphatidylglycerol (1-18:0, 2-18:2) -> cardiolipin (1-16:0, 2-18:2, 3-18:0, 4-18:2) + H+ + CMP in the mitochondrial membrane. CL synthase (1-16:0, 2-18:2, 3-18:0, 4-18:2), mitochondrial membrane, encoded by ODQ76516.1. Included by getModelFromHomology
- CDP-diacylglycerol (1-16:0, 2-18:2) + phosphatidylglycerol (1-18:0, 2-18:3) -> cardiolipin (1-16:0, 2-18:2, 3-18:0, 4-18:3) + H+ + CMP in the mitochondrial membrane. CL synthase (1-16:0, 2-18:2, 3-18:0, 4-18:3), mitochondrial membrane, encoded by ODQ76516.1. Included by getModelFromHomology
- phosphatidate (1-16:0, 2-18:3) + CTP + H+ <-> CDP-diacylglycerol (1-16:0, 2-18:3) + diphosphate in the mitochondrial membrane. CDP-diacylglycerol synthase (1-16:0, 2-18:3), mitochondrial membrane, encoded by ODQ69332.1 or ODQ69519.1. Included by getModelFromHomology
- CDP-diacylglycerol (1-16:0, 2-18:3) + phosphatidylglycerol (1-16:0, 2-18:3) -> cardiolipin (1-16:0, 2-18:3, 3-16:0, 4-18:3) + H+ + CMP in the mitochondrial membrane. CL synthase (1-16:0, 2-18:3, 3-16:0, 4-18:3), mitochondrial membrane, encoded by ODQ76516.1. Included by getModelFromHomology
- CDP-diacylglycerol (1-16:0, 2-18:3) + phosphatidylglycerol (1-18:0, 2-18:3) -> cardiolipin (1-16:0, 2-18:3, 3-18:0, 4-18:3) + H+ + CMP in the mitochondrial membrane. CL synthase (1-16:0, 2-18:3, 3-18:0, 4-18:3), mitochondrial membrane, encoded by ODQ76516.1. Included by getModelFromHomology
- phosphatidate (1-18:0, 2-18:1) + CTP + H+ <-> CDP-diacylglycerol (1-18:0, 2-18:1) + diphosphate in the mitochondrial membrane. CDP-diacylglycerol synthase (1-18:0, 2-18:1), mitochondrial membrane, encoded by ODQ69332.1 or ODQ69519.1. Included by getModelFromHomology
- CDP-diacylglycerol (1-18:0, 2-18:1) + phosphatidylglycerol (1-18:0, 2-18:1) -> cardiolipin (1-18:0, 2-18:1, 3-18:0, 4-18:1) + H+ + CMP in the mitochondrial membrane. CL synthase (1-18:0, 2-18:1, 3-18:0, 4-18:1), mitochondrial membrane, encoded by ODQ76516.1. Included by getModelFromHomology
- CDP-diacylglycerol (1-18:0, 2-18:1) + phosphatidylglycerol (1-18:0, 2-18:2) -> cardiolipin (1-18:0, 2-18:1, 3-18:0, 4-18:2) + H+ + CMP in the mitochondrial membrane. CL synthase (1-18:0, 2-18:1, 3-18:0, 4-18:2), mitochondrial membrane, encoded by ODQ76516.1. Included by getModelFromHomology
- CDP-diacylglycerol (1-18:0, 2-18:1) + phosphatidylglycerol (1-18:0, 2-18:3) -> cardiolipin (1-18:0, 2-18:1, 3-18:0, 4-18:3) + H+ + CMP in the mitochondrial membrane. CL synthase (1-18:0, 2-18:1, 3-18:0, 4-18:3), mitochondrial membrane, encoded by ODQ76516.1. Included by getModelFromHomology
- phosphatidate (1-18:0, 2-18:2) + CTP + H+ <-> CDP-diacylglycerol (1-18:0, 2-18:2) + diphosphate in the mitochondrial membrane. CDP-diacylglycerol synthase (1-18:0, 2-18:2), mitochondrial membrane, encoded by ODQ69332.1 or ODQ69519.1. Included by getModelFromHomology
- CDP-diacylglycerol (1-18:0, 2-18:2) + phosphatidylglycerol (1-18:0, 2-18:2) -> cardiolipin (1-18:0, 2-18:2, 3-18:0, 4-18:2) + H+ + CMP in the mitochondrial membrane. CL synthase (1-18:0, 2-18:2, 3-18:0, 4-18:2), mitochondrial membrane, encoded by ODQ76516.1. Included by getModelFromHomology
- CDP-diacylglycerol (1-18:0, 2-18:2) + phosphatidylglycerol (1-18:0, 2-18:3) -> cardiolipin (1-18:0, 2-18:2, 3-18:0, 4-18:3) + H+ + CMP in the mitochondrial membrane. CL synthase (1-18:0, 2-18:2, 3-18:0, 4-18:3), mitochondrial membrane, encoded by ODQ76516.1. Included by getModelFromHomology
- phosphatidate (1-18:0, 2-18:3) + CTP + H+ <-> CDP-diacylglycerol (1-18:0, 2-18:3) + diphosphate in the mitochondrial membrane. CDP-diacylglycerol synthase (1-18:0, 2-18:3), mitochondrial membrane, encoded by ODQ69332.1 or ODQ69519.1. Included by getModelFromHomology
- CDP-diacylglycerol (1-18:0, 2-18:3) + phosphatidylglycerol (1-18:0, 2-18:3) -> cardiolipin (1-18:0, 2-18:3, 3-18:0, 4-18:3) + H+ + CMP in the mitochondrial membrane. CL synthase (1-18:0, 2-18:3, 3-18:0, 4-18:3), mitochondrial membrane, encoded by ODQ76516.1. Included by getModelFromHomology
- 1,2-diacylglycerol 3-diphosphate (1-16:0, 2-18:2) + H2O -> phosphatidate (1-16:0, 2-18:2) + phosphate + H+ in the vacuolar membrane. DGPP phosphatase (1-16:0, 2-18:2), vacuolar membrane, encoded by ODQ75214.1 or ODQ75747.1. Included by getModelFromHomology
- phosphatidate (1-16:0, 2-18:2) + H2O -> diglyceride (1-16:0, 2-18:2) + phosphate in the vacuolar membrane. PA phosphatase (1-16:0, 2-18:2), vacuolar membrane, encoded by ODQ75214.1 or ODQ75214.1 or ODQ75747.1. Included by getModelFromHomology
- 1,2-diacylglycerol 3-diphosphate (1-16:0, 2-18:3) + H2O -> phosphatidate (1-16:0, 2-18:3) + phosphate + H+ in the vacuolar membrane. DGPP phosphatase (1-16:0, 2-18:3), vacuolar membrane, encoded by ODQ75214.1 or ODQ75747.1. Included by getModelFromHomology
- phosphatidate (1-16:0, 2-18:3) + H2O -> diglyceride (1-16:0, 2-18:3) + phosphate in the vacuolar membrane. PA phosphatase (1-16:0, 2-18:3), vacuolar membrane, encoded by ODQ75214.1 or ODQ75214.1 or ODQ75747.1. Included by getModelFromHomology
- 1,2-diacylglycerol 3-diphosphate (1-18:0, 2-18:2) + H2O -> phosphatidate (1-18:0, 2-18:2) + phosphate + H+ in the vacuolar membrane. DGPP phosphatase (1-18:0, 2-18:2), vacuolar membrane, encoded by ODQ75214.1 or ODQ75747.1. Included by getModelFromHomology
- phosphatidate (1-18:0, 2-18:2) + H2O -> diglyceride (1-18:0, 2-18:2) + phosphate in the vacuolar membrane. PA phosphatase (1-18:0, 2-18:2), vacuolar membrane, encoded by ODQ75214.1 or ODQ75214.1 or ODQ75747.1. Included by getModelFromHomology
- 1,2-diacylglycerol 3-diphosphate (1-18:0, 2-18:3) + H2O -> phosphatidate (1-18:0, 2-18:3) + phosphate + H+ in the vacuolar membrane. DGPP phosphatase (1-18:0, 2-18:3), vacuolar membrane, encoded by ODQ75214.1 or ODQ75747.1. Included by getModelFromHomology
- phosphatidate (1-18:0, 2-18:3) + H2O -> diglyceride (1-18:0, 2-18:3) + phosphate in the vacuolar membrane. PA phosphatase (1-18:0, 2-18:3), vacuolar membrane, encoded by ODQ75214.1 or ODQ75214.1 or ODQ75747.1. Included by getModelFromHomology
- ATP + CoA + palmitate -> AMP + diphosphate + palmitoyl-CoA in the peroxisome. fatty-acid--CoA ligase (palmitate), peroxisome, encoded by ODQ72423.1 or ODQ72436.1 or ODQ72423.1 or ODQ72436.1. Included by getModelFromHomology
- ATP + CoA + stearate -> AMP + diphosphate + stearoyl-CoA in the peroxisome. fatty-acid--CoA ligase (stearate), peroxisome, encoded by ODQ72423.1 or ODQ72436.1 or ODQ72423.1 or ODQ72436.1. Included by getModelFromHomology
- ATP + CoA + oleate -> AMP + diphosphate + oleoyl-CoA in the peroxisome. fatty-acid--CoA ligase (oleate), peroxisome, encoded by ODQ72423.1 or ODQ72436.1 or ODQ72423.1 or ODQ72436.1. Included by getModelFromHomology
- linoleate + ATP + CoA -> linoleoyl-CoA + AMP + diphosphate in the peroxisome. fatty-acid--CoA ligase (linoleate), peroxisome, encoded by ODQ72423.1 or ODQ72436.1 or ODQ72423.1 or ODQ72436.1. Included by getModelFromHomology
- linolenate + ATP + CoA -> linolenoyl-CoA + AMP + diphosphate in the peroxisome. fatty-acid--CoA ligase (linolenate), peroxisome, encoded by ODQ72423.1 or ODQ72436.1 or ODQ72423.1 or ODQ72436.1. Included by getModelFromHomology
- phosphatidylcholine (1-16:0, 2-18:2) + H2O -> phosphatidate (1-16:0, 2-18:2) + choline + H+ in the cell envelope. PC phospholipase D (1-16:0, 2-18:2), cell envelope, encoded by ODQ74770.1 or ODQ74770.1. Included by getModelFromHomology
- phosphatidylcholine (1-16:0, 2-18:3) + H2O -> phosphatidate (1-16:0, 2-18:3) + choline + H+ in the cell envelope. PC phospholipase D (1-16:0, 2-18:3), cell envelope, encoded by ODQ74770.1 or ODQ74770.1. Included by getModelFromHomology
- phosphatidylcholine (1-18:0, 2-18:2) + H2O -> phosphatidate (1-18:0, 2-18:2) + choline + H+ in the cell envelope. PC phospholipase D (1-18:0, 2-18:2), cell envelope, encoded by ODQ74770.1 or ODQ74770.1. Included by getModelFromHomology
- phosphatidylcholine (1-18:0, 2-18:3) + H2O -> phosphatidate (1-18:0, 2-18:3) + choline + H+ in the cell envelope. PC phospholipase D (1-18:0, 2-18:3), cell envelope, encoded by ODQ74770.1 or ODQ74770.1. Included by getModelFromHomology
- 1-phosphatidyl-1D-myo-inositol (1-16:0, 2-18:2) + ATP -> 1-phosphatidyl-1D-myo-inositol 4-phosphate (1-16:0, 2-18:2) + ADP + H+ in the nucleus. phosphatidylinositol 4-kinase (1-16:0, 2-18:2), nucleus, encoded by ODQ73667.1 or ODQ73769.1 or ODQ73667.1 or ODQ73769.1. Included by getModelFromHomology
- 1-phosphatidyl-1D-myo-inositol 4-phosphate (1-16:0, 2-18:2) + ATP -> 1-phosphatidyl-1D-myo-inositol 4,5-bisphosphate (1-16:0, 2-18:2) + ADP + H+ in the nucleus. PI 4-P 5-kinase (1-16:0, 2-18:2), nucleus, encoded by ODQ74924.1. Included by getModelFromHomology
- 1-phosphatidyl-1D-myo-inositol 4,5-bisphosphate (1-16:0, 2-18:2) + H2O -> diglyceride (1-16:0, 2-18:2) + 1D-myo-inositol 1,4,5-trisphosphate + H+ in the nucleus. PI 4,5-P2 phospholipase C (1-16:0, 2-18:2), nucleus, encoded by ODQ70348.1. Included by getModelFromHomology
- 1-phosphatidyl-1D-myo-inositol (1-16:0, 2-18:3) + ATP -> 1-phosphatidyl-1D-myo-inositol 4-phosphate (1-16:0, 2-18:3) + ADP + H+ in the nucleus. phosphatidylinositol 4-kinase (1-16:0, 2-18:3), nucleus, encoded by ODQ73667.1 or ODQ73769.1 or ODQ73667.1 or ODQ73769.1. Included by getModelFromHomology
- 1-phosphatidyl-1D-myo-inositol 4-phosphate (1-16:0, 2-18:3) + ATP -> 1-phosphatidyl-1D-myo-inositol 4,5-bisphosphate (1-16:0, 2-18:3) + ADP + H+ in the nucleus. PI 4-P 5-kinase (1-16:0, 2-18:3), nucleus, encoded by ODQ74924.1. Included by getModelFromHomology
- 1-phosphatidyl-1D-myo-inositol 4,5-bisphosphate (1-16:0, 2-18:3) + H2O -> diglyceride (1-16:0, 2-18:3) + 1D-myo-inositol 1,4,5-trisphosphate + H+ in the nucleus. PI 4,5-P2 phospholipase C (1-16:0, 2-18:3), nucleus, encoded by ODQ70348.1. Included by getModelFromHomology
- 1-phosphatidyl-1D-myo-inositol (1-18:0, 2-18:2) + ATP -> 1-phosphatidyl-1D-myo-inositol 4-phosphate (1-18:0, 2-18:2) + ADP + H+ in the nucleus. phosphatidylinositol 4-kinase (1-18:0, 2-18:2), nucleus, encoded by ODQ73667.1 or ODQ73769.1 or ODQ73667.1 or ODQ73769.1. Included by getModelFromHomology
- 1-phosphatidyl-1D-myo-inositol 4-phosphate (1-18:0, 2-18:2) + ATP -> 1-phosphatidyl-1D-myo-inositol 4,5-bisphosphate (1-18:0, 2-18:2) + ADP + H+ in the nucleus. PI 4-P 5-kinase (1-18:0, 2-18:2), nucleus, encoded by ODQ74924.1. Included by getModelFromHomology
- 1-phosphatidyl-1D-myo-inositol 4,5-bisphosphate (1-18:0, 2-18:2) + H2O -> diglyceride (1-18:0, 2-18:2) + 1D-myo-inositol 1,4,5-trisphosphate + H+ in the nucleus. PI 4,5-P2 phospholipase C (1-18:0, 2-18:2), nucleus, encoded by ODQ70348.1. Included by getModelFromHomology
- 1-phosphatidyl-1D-myo-inositol (1-18:0, 2-18:3) + ATP -> 1-phosphatidyl-1D-myo-inositol 4-phosphate (1-18:0, 2-18:3) + ADP + H+ in the nucleus. phosphatidylinositol 4-kinase (1-18:0, 2-18:3), nucleus, encoded by ODQ73667.1 or ODQ73769.1 or ODQ73667.1 or ODQ73769.1. Included by getModelFromHomology
- 1-phosphatidyl-1D-myo-inositol 4-phosphate (1-18:0, 2-18:3) + ATP -> 1-phosphatidyl-1D-myo-inositol 4,5-bisphosphate (1-18:0, 2-18:3) + ADP + H+ in the nucleus. PI 4-P 5-kinase (1-18:0, 2-18:3), nucleus, encoded by ODQ74924.1. Included by getModelFromHomology
- 1-phosphatidyl-1D-myo-inositol 4,5-bisphosphate (1-18:0, 2-18:3) + H2O -> diglyceride (1-18:0, 2-18:3) + 1D-myo-inositol 1,4,5-trisphosphate + H+ in the nucleus. PI 4,5-P2 phospholipase C (1-18:0, 2-18:3), nucleus, encoded by ODQ70348.1. Included by getModelFromHomology
- 1-phosphatidyl-1D-myo-inositol 3,5-bisphosphate (1-16:0, 2-18:2) + H2O -> 1-phosphatidyl-1D-myo-inositol 3-phosphate (1-16:0, 2-18:2) + phosphate in the cell envelope. PI 3,5-P2 phosphatase (1-16:0, 2-18:2), cell envelope, encoded by ODQ70104.1 or ODQ72254.1. Included by getModelFromHomology
- 1-phosphatidyl-1D-myo-inositol 3-phosphate (1-16:0, 2-18:2) + H2O -> 1-phosphatidyl-1D-myo-inositol (1-16:0, 2-18:2) + phosphate in the cell envelope. PI 3-P phosphatase (1-16:0, 2-18:2), cell envelope, encoded by ODQ70104.1 or ODQ72254.1. Included by getModelFromHomology
- 1-phosphatidyl-1D-myo-inositol (1-16:0, 2-18:2) + ATP -> 1-phosphatidyl-1D-myo-inositol 4-phosphate (1-16:0, 2-18:2) + H+ + ADP in the cell envelope. phosphatidylinositol 4-kinase (1-16:0, 2-18:2), cell envelope, encoded by ODQ73667.1 or ODQ73769.1 or ODQ73667.1 or ODQ73769.1. Included by getModelFromHomology
- 1-phosphatidyl-1D-myo-inositol 4-phosphate (1-16:0, 2-18:2) + ATP -> 1-phosphatidyl-1D-myo-inositol 4,5-bisphosphate (1-16:0, 2-18:2) + H+ + ADP in the cell envelope. PI 4-P 5-kinase (1-16:0, 2-18:2), cell envelope, encoded by ODQ74924.1. Included by getModelFromHomology
- 1-phosphatidyl-1D-myo-inositol 4,5-bisphosphate (1-16:0, 2-18:2) + H2O -> 1-phosphatidyl-1D-myo-inositol 4-phosphate (1-16:0, 2-18:2) + phosphate in the cell envelope. PI 4,5-P2 phosphatase (1-16:0, 2-18:2), cell envelope, encoded by ODQ70104.1 or ODQ72254.1. Included by getModelFromHomology
- 1-phosphatidyl-1D-myo-inositol 4-phosphate (1-16:0, 2-18:2) + H2O -> 1-phosphatidyl-1D-myo-inositol (1-16:0, 2-18:2) + phosphate in the cell envelope. PI 4-P phosphatase (1-16:0, 2-18:2), cell envelope, encoded by ODQ70104.1 or ODQ72254.1. Included by getModelFromHomology
- 1-phosphatidyl-1D-myo-inositol 3,5-bisphosphate (1-16:0, 2-18:3) + H2O -> 1-phosphatidyl-1D-myo-inositol 3-phosphate (1-16:0, 2-18:3) + phosphate in the cell envelope. PI 3,5-P2 phosphatase (1-16:0, 2-18:3), cell envelope, encoded by ODQ70104.1 or ODQ72254.1. Included by getModelFromHomology
- 1-phosphatidyl-1D-myo-inositol 3-phosphate (1-16:0, 2-18:3) + H2O -> 1-phosphatidyl-1D-myo-inositol (1-16:0, 2-18:3) + phosphate in the cell envelope. PI 3-P phosphatase (1-16:0, 2-18:3), cell envelope, encoded by ODQ70104.1 or ODQ72254.1. Included by getModelFromHomology
- 1-phosphatidyl-1D-myo-inositol (1-16:0, 2-18:3) + ATP -> 1-phosphatidyl-1D-myo-inositol 4-phosphate (1-16:0, 2-18:3) + H+ + ADP in the cell envelope. phosphatidylinositol 4-kinase (1-16:0, 2-18:3), cell envelope, encoded by ODQ73667.1 or ODQ73769.1 or ODQ73667.1 or ODQ73769.1. Included by getModelFromHomology
- 1-phosphatidyl-1D-myo-inositol 4-phosphate (1-16:0, 2-18:3) + ATP -> 1-phosphatidyl-1D-myo-inositol 4,5-bisphosphate (1-16:0, 2-18:3) + H+ + ADP in the cell envelope. PI 4-P 5-kinase (1-16:0, 2-18:3), cell envelope, encoded by ODQ74924.1. Included by getModelFromHomology
- 1-phosphatidyl-1D-myo-inositol 4,5-bisphosphate (1-16:0, 2-18:3) + H2O -> 1-phosphatidyl-1D-myo-inositol 4-phosphate (1-16:0, 2-18:3) + phosphate in the cell envelope. PI 4,5-P2 phosphatase (1-16:0, 2-18:3), cell envelope, encoded by ODQ70104.1 or ODQ72254.1. Included by getModelFromHomology
- 1-phosphatidyl-1D-myo-inositol 4-phosphate (1-16:0, 2-18:3) + H2O -> 1-phosphatidyl-1D-myo-inositol (1-16:0, 2-18:3) + phosphate in the cell envelope. PI 4-P phosphatase (1-16:0, 2-18:3), cell envelope, encoded by ODQ70104.1 or ODQ72254.1. Included by getModelFromHomology
- 1-phosphatidyl-1D-myo-inositol 3,5-bisphosphate (1-18:0, 2-18:2) + H2O -> 1-phosphatidyl-1D-myo-inositol 3-phosphate (1-18:0, 2-18:2) + phosphate in the cell envelope. PI 3,5-P2 phosphatase (1-18:0, 2-18:2), cell envelope, encoded by ODQ70104.1 or ODQ72254.1. Included by getModelFromHomology
- 1-phosphatidyl-1D-myo-inositol 3-phosphate (1-18:0, 2-18:2) + H2O -> 1-phosphatidyl-1D-myo-inositol (1-18:0, 2-18:2) + phosphate in the cell envelope. PI 3-P phosphatase (1-18:0, 2-18:2), cell envelope, encoded by ODQ70104.1 or ODQ72254.1. Included by getModelFromHomology
- 1-phosphatidyl-1D-myo-inositol (1-18:0, 2-18:2) + ATP -> 1-phosphatidyl-1D-myo-inositol 4-phosphate (1-18:0, 2-18:2) + H+ + ADP in the cell envelope. phosphatidylinositol 4-kinase (1-18:0, 2-18:2), cell envelope, encoded by ODQ73667.1 or ODQ73769.1 or ODQ73667.1 or ODQ73769.1. Included by getModelFromHomology
- 1-phosphatidyl-1D-myo-inositol 4-phosphate (1-18:0, 2-18:2) + ATP -> 1-phosphatidyl-1D-myo-inositol 4,5-bisphosphate (1-18:0, 2-18:2) + H+ + ADP in the cell envelope. PI 4-P 5-kinase (1-18:0, 2-18:2), cell envelope, encoded by ODQ74924.1. Included by getModelFromHomology
- 1-phosphatidyl-1D-myo-inositol 4,5-bisphosphate (1-18:0, 2-18:2) + H2O -> 1-phosphatidyl-1D-myo-inositol 4-phosphate (1-18:0, 2-18:2) + phosphate in the cell envelope. PI 4,5-P2 phosphatase (1-18:0, 2-18:2), cell envelope, encoded by ODQ70104.1 or ODQ72254.1. Included by getModelFromHomology
- 1-phosphatidyl-1D-myo-inositol 4-phosphate (1-18:0, 2-18:2) + H2O -> 1-phosphatidyl-1D-myo-inositol (1-18:0, 2-18:2) + phosphate in the cell envelope. PI 4-P phosphatase (1-18:0, 2-18:2), cell envelope, encoded by ODQ70104.1 or ODQ72254.1. Included by getModelFromHomology
- 1-phosphatidyl-1D-myo-inositol 3,5-bisphosphate (1-18:0, 2-18:3) + H2O -> 1-phosphatidyl-1D-myo-inositol 3-phosphate (1-18:0, 2-18:3) + phosphate in the cell envelope. PI 3,5-P2 phosphatase (1-18:0, 2-18:3), cell envelope, encoded by ODQ70104.1 or ODQ72254.1. Included by getModelFromHomology
- 1-phosphatidyl-1D-myo-inositol 3-phosphate (1-18:0, 2-18:3) + H2O -> 1-phosphatidyl-1D-myo-inositol (1-18:0, 2-18:3) + phosphate in the cell envelope. PI 3-P phosphatase (1-18:0, 2-18:3), cell envelope, encoded by ODQ70104.1 or ODQ72254.1. Included by getModelFromHomology
- 1-phosphatidyl-1D-myo-inositol (1-18:0, 2-18:3) + ATP -> 1-phosphatidyl-1D-myo-inositol 4-phosphate (1-18:0, 2-18:3) + H+ + ADP in the cell envelope. phosphatidylinositol 4-kinase (1-18:0, 2-18:3), cell envelope, encoded by ODQ73667.1 or ODQ73769.1 or ODQ73667.1 or ODQ73769.1. Included by getModelFromHomology
- 1-phosphatidyl-1D-myo-inositol 4-phosphate (1-18:0, 2-18:3) + ATP -> 1-phosphatidyl-1D-myo-inositol 4,5-bisphosphate (1-18:0, 2-18:3) + H+ + ADP in the cell envelope. PI 4-P 5-kinase (1-18:0, 2-18:3), cell envelope, encoded by ODQ74924.1. Included by getModelFromHomology
- 1-phosphatidyl-1D-myo-inositol 4,5-bisphosphate (1-18:0, 2-18:3) + H2O -> 1-phosphatidyl-1D-myo-inositol 4-phosphate (1-18:0, 2-18:3) + phosphate in the cell envelope. PI 4,5-P2 phosphatase (1-18:0, 2-18:3), cell envelope, encoded by ODQ70104.1 or ODQ72254.1. Included by getModelFromHomology
- 1-phosphatidyl-1D-myo-inositol 4-phosphate (1-18:0, 2-18:3) + H2O -> 1-phosphatidyl-1D-myo-inositol (1-18:0, 2-18:3) + phosphate in the cell envelope. PI 4-P phosphatase (1-18:0, 2-18:3), cell envelope, encoded by ODQ70104.1 or ODQ72254.1. Included by getModelFromHomology
- 1-phosphatidyl-1D-myo-inositol 3,5-bisphosphate (1-16:0, 2-18:2) + H2O -> 1-phosphatidyl-1D-myo-inositol 3-phosphate (1-16:0, 2-18:2) + phosphate in the vacuolar membrane. PI 3,5-P2 phosphatase (1-16:0, 2-18:2), vacuolar membrane, encoded by ODQ70104.1 or ODQ72254.1. Included by getModelFromHomology
- 1-phosphatidyl-1D-myo-inositol 3,5-bisphosphate (1-16:0, 2-18:3) + H2O -> 1-phosphatidyl-1D-myo-inositol 3-phosphate (1-16:0, 2-18:3) + phosphate in the vacuolar membrane. PI 3,5-P2 phosphatase (1-16:0, 2-18:3), vacuolar membrane, encoded by ODQ70104.1 or ODQ72254.1. Included by getModelFromHomology
- 1-phosphatidyl-1D-myo-inositol 3,5-bisphosphate (1-18:0, 2-18:2) + H2O -> 1-phosphatidyl-1D-myo-inositol 3-phosphate (1-18:0, 2-18:2) + phosphate in the vacuolar membrane. PI 3,5-P2 phosphatase (1-18:0, 2-18:2), vacuolar membrane, encoded by ODQ70104.1 or ODQ72254.1. Included by getModelFromHomology
- 1-phosphatidyl-1D-myo-inositol 3,5-bisphosphate (1-18:0, 2-18:3) + H2O -> 1-phosphatidyl-1D-myo-inositol 3-phosphate (1-18:0, 2-18:3) + phosphate in the vacuolar membrane. PI 3,5-P2 phosphatase (1-18:0, 2-18:3), vacuolar membrane, encoded by ODQ70104.1 or ODQ72254.1. Included by getModelFromHomology
- 1-phosphatidyl-1D-myo-inositol 3-phosphate (1-16:0, 2-18:2) + H2O -> 1-phosphatidyl-1D-myo-inositol (1-16:0, 2-18:2) + phosphate in the Golgi membrane. PI 3-P phosphatase (1-16:0, 2-18:2), Golgi membrane, encoded by ODQ70104.1 or ODQ72254.1. Included by getModelFromHomology
- 1-phosphatidyl-1D-myo-inositol (1-16:0, 2-18:2) + ATP -> 1-phosphatidyl-1D-myo-inositol 4-phosphate (1-16:0, 2-18:2) + H+ + ADP in the Golgi membrane. phosphatidylinositol 4-kinase (1-16:0, 2-18:2), Golgi membrane, encoded by (ODQ75843.1 and ODQ73667.1) or ODQ73769.1 or ODQ73667.1 or ODQ73769.1. Included by getModelFromHomology
- 1-phosphatidyl-1D-myo-inositol 4-phosphate (1-16:0, 2-18:2) + H2O -> 1-phosphatidyl-1D-myo-inositol (1-16:0, 2-18:2) + phosphate in the Golgi membrane. PI 4-P phosphatase (1-16:0, 2-18:2), Golgi membrane, encoded by ODQ76137.1 or ODQ76137.1. Included by getModelFromHomology
- 1-phosphatidyl-1D-myo-inositol 3-phosphate (1-16:0, 2-18:3) + H2O -> 1-phosphatidyl-1D-myo-inositol (1-16:0, 2-18:3) + phosphate in the Golgi membrane. PI 3-P phosphatase (1-16:0, 2-18:3), Golgi membrane, encoded by ODQ70104.1 or ODQ72254.1. Included by getModelFromHomology
- 1-phosphatidyl-1D-myo-inositol (1-16:0, 2-18:3) + ATP -> 1-phosphatidyl-1D-myo-inositol 4-phosphate (1-16:0, 2-18:3) + H+ + ADP in the Golgi membrane. phosphatidylinositol 4-kinase (1-16:0, 2-18:3), Golgi membrane, encoded by (ODQ75843.1 and ODQ73667.1) or ODQ73769.1 or ODQ73667.1 or ODQ73769.1. Included by getModelFromHomology
- 1-phosphatidyl-1D-myo-inositol 4-phosphate (1-16:0, 2-18:3) + H2O -> 1-phosphatidyl-1D-myo-inositol (1-16:0, 2-18:3) + phosphate in the Golgi membrane. PI 4-P phosphatase (1-16:0, 2-18:3), Golgi membrane, encoded by ODQ76137.1 or ODQ76137.1. Included by getModelFromHomology
- 1-phosphatidyl-1D-myo-inositol 3-phosphate (1-18:0, 2-18:2) + H2O -> 1-phosphatidyl-1D-myo-inositol (1-18:0, 2-18:2) + phosphate in the Golgi membrane. PI 3-P phosphatase (1-18:0, 2-18:2), Golgi membrane, encoded by ODQ70104.1 or ODQ72254.1. Included by getModelFromHomology
- 1-phosphatidyl-1D-myo-inositol (1-18:0, 2-18:2) + ATP -> 1-phosphatidyl-1D-myo-inositol 4-phosphate (1-18:0, 2-18:2) + H+ + ADP in the Golgi membrane. phosphatidylinositol 4-kinase (1-18:0, 2-18:2), Golgi membrane, encoded by (ODQ75843.1 and ODQ73667.1) or ODQ73769.1 or ODQ73667.1 or ODQ73769.1. Included by getModelFromHomology
- 1-phosphatidyl-1D-myo-inositol 4-phosphate (1-18:0, 2-18:2) + H2O -> 1-phosphatidyl-1D-myo-inositol (1-18:0, 2-18:2) + phosphate in the Golgi membrane. PI 4-P phosphatase (1-18:0, 2-18:2), Golgi membrane, encoded by ODQ76137.1 or ODQ76137.1. Included by getModelFromHomology
- 1-phosphatidyl-1D-myo-inositol 3-phosphate (1-18:0, 2-18:3) + H2O -> 1-phosphatidyl-1D-myo-inositol (1-18:0, 2-18:3) + phosphate in the Golgi membrane. PI 3-P phosphatase (1-18:0, 2-18:3), Golgi membrane, encoded by ODQ70104.1 or ODQ72254.1. Included by getModelFromHomology
- 1-phosphatidyl-1D-myo-inositol (1-18:0, 2-18:3) + ATP -> 1-phosphatidyl-1D-myo-inositol 4-phosphate (1-18:0, 2-18:3) + H+ + ADP in the Golgi membrane. phosphatidylinositol 4-kinase (1-18:0, 2-18:3), Golgi membrane, encoded by (ODQ75843.1 and ODQ73667.1) or ODQ73769.1 or ODQ73667.1 or ODQ73769.1. Included by getModelFromHomology
- 1-phosphatidyl-1D-myo-inositol 4-phosphate (1-18:0, 2-18:3) + H2O -> 1-phosphatidyl-1D-myo-inositol (1-18:0, 2-18:3) + phosphate in the Golgi membrane. PI 4-P phosphatase (1-18:0, 2-18:3), Golgi membrane, encoded by ODQ76137.1 or ODQ76137.1. Included by getModelFromHomology
- H2O + 1-phosphatidyl-1D-myo-inositol 4-phosphate (1-16:0, 2-18:1) -> phosphate + 1-phosphatidyl-1D-myo-inositol (1-16:0, 2-18:1) in the endoplasmic reticulum membrane. PI 4-P phosphatase (1-16:0, 2-18:1), endoplasmic reticulum membrane, encoded by ODQ70104.1 or ODQ72254.1. Included by getModelFromHomology
- 1-phosphatidyl-1D-myo-inositol 4-phosphate (1-16:0, 2-18:2) + H2O -> 1-phosphatidyl-1D-myo-inositol (1-16:0, 2-18:2) + phosphate in the endoplasmic reticulum membrane. PI 4-P phosphatase (1-16:0, 2-18:2), endoplasmic reticulum membrane, encoded by ODQ70104.1 or ODQ72254.1. Included by getModelFromHomology
- 1-phosphatidyl-1D-myo-inositol 4-phosphate (1-16:0, 2-18:3) + H2O -> 1-phosphatidyl-1D-myo-inositol (1-16:0, 2-18:3) + phosphate in the endoplasmic reticulum membrane. PI 4-P phosphatase (1-16:0, 2-18:3), endoplasmic reticulum membrane, encoded by ODQ70104.1 or ODQ72254.1. Included by getModelFromHomology
- H2O + 1-phosphatidyl-1D-myo-inositol 4-phosphate (1-18:0, 2-18:1) -> phosphate + 1-phosphatidyl-1D-myo-inositol (1-18:0, 2-18:1) in the endoplasmic reticulum membrane. PI 4-P phosphatase (1-18:0, 2-18:1), endoplasmic reticulum membrane, encoded by ODQ70104.1 or ODQ72254.1. Included by getModelFromHomology
- 1-phosphatidyl-1D-myo-inositol 4-phosphate (1-18:0, 2-18:2) + H2O -> 1-phosphatidyl-1D-myo-inositol (1-18:0, 2-18:2) + phosphate in the endoplasmic reticulum membrane. PI 4-P phosphatase (1-18:0, 2-18:2), endoplasmic reticulum membrane, encoded by ODQ70104.1 or ODQ72254.1. Included by getModelFromHomology
- 1-phosphatidyl-1D-myo-inositol 4-phosphate (1-18:0, 2-18:3) + H2O -> 1-phosphatidyl-1D-myo-inositol (1-18:0, 2-18:3) + phosphate in the endoplasmic reticulum membrane. PI 4-P phosphatase (1-18:0, 2-18:3), endoplasmic reticulum membrane, encoded by ODQ70104.1 or ODQ72254.1. Included by getModelFromHomology
- phosphatidyl-L-serine (1-16:0, 2-18:2) + H+ -> phosphatidylethanolamine (1-16:0, 2-18:2) + CO2 in the mitochondrial membrane. PS decarboxylase (1-16:0, 2-18:2), mitochondrial membrane, encoded by ODQ74415.1. Included by getModelFromHomology
- phosphatidyl-L-serine (1-16:0, 2-18:3) + H+ -> phosphatidylethanolamine (1-16:0, 2-18:3) + CO2 in the mitochondrial membrane. PS decarboxylase (1-16:0, 2-18:3), mitochondrial membrane, encoded by ODQ74415.1. Included by getModelFromHomology
- phosphatidyl-L-serine (1-18:0, 2-18:2) + H+ -> phosphatidylethanolamine (1-18:0, 2-18:2) + CO2 in the mitochondrial membrane. PS decarboxylase (1-18:0, 2-18:2), mitochondrial membrane, encoded by ODQ74415.1. Included by getModelFromHomology
- phosphatidyl-L-serine (1-18:0, 2-18:3) + H+ -> phosphatidylethanolamine (1-18:0, 2-18:3) + CO2 in the mitochondrial membrane. PS decarboxylase (1-18:0, 2-18:3), mitochondrial membrane, encoded by ODQ74415.1. Included by getModelFromHomology
- phosphatidyl-L-serine (1-16:0, 2-18:2) + H+ -> phosphatidylethanolamine (1-16:0, 2-18:2) + CO2 in the vacuolar membrane. PS decarboxylase (1-16:0, 2-18:2), vacuolar membrane, encoded by ODQ73906.1 or ODQ73906.1. Included by getModelFromHomology
- phosphatidyl-L-serine (1-16:0, 2-18:3) + H+ -> phosphatidylethanolamine (1-16:0, 2-18:3) + CO2 in the vacuolar membrane. PS decarboxylase (1-16:0, 2-18:3), vacuolar membrane, encoded by ODQ73906.1 or ODQ73906.1. Included by getModelFromHomology
- phosphatidyl-L-serine (1-18:0, 2-18:2) + H+ -> phosphatidylethanolamine (1-18:0, 2-18:2) + CO2 in the vacuolar membrane. PS decarboxylase (1-18:0, 2-18:2), vacuolar membrane, encoded by ODQ73906.1 or ODQ73906.1. Included by getModelFromHomology
- phosphatidyl-L-serine (1-18:0, 2-18:3) + H+ -> phosphatidylethanolamine (1-18:0, 2-18:3) + CO2 in the vacuolar membrane. PS decarboxylase (1-18:0, 2-18:3), vacuolar membrane, encoded by ODQ73906.1 or ODQ73906.1. Included by getModelFromHomology
- H2O + ethyl acetate -> acetate + ethanol + H+ in the cytoplasm. ethyl acetate-hydrolyzing esterase (EC 3.1.-.-), encoded by ODQ73206.1. Identified from homology to Yarrowia lipolytica
- acetate [cytoplasm] <-> acetate [extracellular]. acetate transport, encoded by ODQ75840.1. Included by getModelFromHomology
- H2O + isoamyl acetate -> acetate + H+ + isoamylol in the cytoplasm. isoamyl acetate-hydrolyzing esterase (EC 3.1.-.-), encoded by ODQ73206.1. Identified from homology to Yarrowia lipolytica
- H2O + isobutyl acetate -> acetate + H+ + isobutanol in the cytoplasm. isobutyl acetate-hydrolyzing esterase (EC 3.1.-.-), encoded by ODQ73206.1. Identified from homology to Yarrowia lipolytica
- fumarate -> in the extracellular. fumarate(2-) exchange, encoded by ODQ74192.1 or ODQ75268.1 or ODQ74192.1 or ODQ75268.1. Identified from homology to Yarrowia lipolytica
- (S)-malate [extracellular] <-> (S)-malate [cytoplasm]. L-malate transport, encoded by ODQ74192.1 or ODQ75268.1 or ODQ74192.1 or ODQ75268.1. Identified from homology to Yarrowia lipolytica
- (S)-malate [cytoplasm] + phosphate [mitochondrion] -> (S)-malate [mitochondrion] + phosphate [cytoplasm]. malate transport, encoded by ODQ72195.1. Included by getModelFromHomology
- glycerol [extracellular] + H+ [extracellular] -> glycerol [cytoplasm] + H+ [cytoplasm]. glycerol transport, encoded by ODQ69152.1 or ODQ76074.1 or ODQ72653.1. Included by getModelFromHomology
- glycerol [cytoplasm] -> glycerol [extracellular]. glycerol transport via channel, encoded by ODQ76403.1 or ODQ76403.1. Identified from homology to Yarrowia lipolytica
- oleoyl-CoA + 1-acyl-sn-glycerol 3-phosphate (16:0) -> CoA + phosphatidate (1-16:0, 2-18:1) in the endoplasmic reticulum membrane. 1-acyl-sn-glycerol-3-phosphate acyltransferase (1-16:0, 2-18:1), endoplasmic reticulum membrane, encoded by ODQ69760.1. Included by getModelFromHomology
- H+ + phosphatidate (1-16:0, 2-18:1) + CTP <-> diphosphate + CDP-diacylglycerol (1-16:0, 2-18:1) in the endoplasmic reticulum membrane. CDP-diacylglycerol synthase (1-16:0, 2-18:1), endoplasmic reticulum membrane, encoded by ODQ69332.1 or ODQ69519.1. Included by getModelFromHomology
- CDP-diacylglycerol (1-16:0, 2-18:1) + myo-inositol -> H+ + CMP + 1-phosphatidyl-1D-myo-inositol (1-16:0, 2-18:1) in the endoplasmic reticulum membrane. PI synthase (1-16:0, 2-18:1), endoplasmic reticulum membrane, encoded by ODQ70685.1. Included by getModelFromHomology
- CDP-diacylglycerol (1-16:0, 2-18:1) + L-serine -> H+ + CMP + phosphatidyl-L-serine (1-16:0, 2-18:1) in the endoplasmic reticulum membrane. PS synthase (1-16:0, 2-18:1), endoplasmic reticulum membrane, encoded by ODQ70117.1. Included by getModelFromHomology
- H2O + phosphatidate (1-16:0, 2-18:1) -> phosphate + diglyceride (1-16:0, 2-18:1) in the endoplasmic reticulum membrane. PA phosphatase (1-16:0, 2-18:1), endoplasmic reticulum membrane, encoded by ODQ71343.1. Included by getModelFromHomology
- diglyceride (1-16:0, 2-18:1) + CTP -> H+ + phosphatidate (1-16:0, 2-18:1) + CDP in the endoplasmic reticulum membrane. DAG kinase (1-16:0, 2-18:1), endoplasmic reticulum membrane, encoded by ODQ74588.1. Included by getModelFromHomology
- palmitoyl-CoA + diglyceride (1-16:0, 2-18:1) -> CoA + triglyceride (1-16:0, 2-18:1, 3-16:0) in the endoplasmic reticulum membrane. diacylglycerol acyltransferase (1-16:0, 2-18:1, 3-16:0), endoplasmic reticulum membrane, encoded by ODQ70416.1 or ODQ75508.1 or ODQ70106.1. Included by getModelFromHomology
- stearoyl-CoA + diglyceride (1-16:0, 2-18:1) -> CoA + triglyceride (1-16:0, 2-18:1, 3-18:0) in the endoplasmic reticulum membrane. diacylglycerol acyltransferase (1-16:0, 2-18:1, 3-18:0), endoplasmic reticulum membrane, encoded by ODQ70416.1 or ODQ75508.1 or ODQ70106.1. Included by getModelFromHomology
- oleoyl-CoA + diglyceride (1-16:0, 2-18:1) -> CoA + triglyceride (1-16:0, 2-18:1, 3-18:1) in the endoplasmic reticulum membrane. diacylglycerol acyltransferase (1-16:0, 2-18:1, 3-18:1), endoplasmic reticulum membrane, encoded by ODQ70416.1 or ODQ75508.1 or ODQ70106.1. Included by getModelFromHomology
- diglyceride (1-16:0, 2-18:1) + phosphatidylcholine (1-16:0, 2-18:1) <-> triglyceride (1-16:0, 2-18:1, 3-18:1) + 1-acylglycerophosphocholine (16:0) in the endoplasmic reticulum membrane. PC (1-16:0, 2-18:1) diacylglycerol (1-16:0, 2-18:1) acyltransferase, endoplasmic reticulum membrane, encoded by ODQ73763.1. Included by getModelFromHomology
- diglyceride (1-16:0, 2-18:1) + phosphatidylcholine (1-18:0, 2-18:1) <-> triglyceride (1-16:0, 2-18:1, 3-18:1) + 1-acylglycerophosphocholine (18:0) in the endoplasmic reticulum membrane. PC (1-18:0, 2-18:1) diacylglycerol (1-16:0, 2-18:1) acyltransferase, endoplasmic reticulum membrane, encoded by ODQ73763.1. Included by getModelFromHomology
- diglyceride (1-16:0, 2-18:1) + phosphatidylethanolamine (1-16:0, 2-18:1) <-> triglyceride (1-16:0, 2-18:1, 3-18:1) + 1-acylglycerophosphoethanolamine (16:0) in the endoplasmic reticulum membrane. PE (1-16:0, 2-18:1) diacylglycerol (1-16:0, 2-18:1) acyltransferase, endoplasmic reticulum membrane, encoded by ODQ73763.1. Included by getModelFromHomology
- diglyceride (1-16:0, 2-18:1) + phosphatidylethanolamine (1-18:0, 2-18:1) <-> triglyceride (1-16:0, 2-18:1, 3-18:1) + 1-acylglycerophosphoethanolamine (18:0) in the endoplasmic reticulum membrane. PE (1-18:0, 2-18:1) diacylglycerol (1-16:0, 2-18:1) acyltransferase, endoplasmic reticulum membrane, encoded by ODQ73763.1. Included by getModelFromHomology
- phosphatidylethanolamine (1-18:0, 2-18:2) + diglyceride (1-16:0, 2-18:1) <-> triglyceride (1-16:0, 2-18:1, 3-18:2) + 1-acylglycerophosphoethanolamine (18:0) in the endoplasmic reticulum membrane. PE (1-18:0, 2-18:2) diacylglycerol (1-16:0, 2-18:1) acyltransferase, endoplasmic reticulum membrane, encoded by ODQ73763.1. Included by getModelFromHomology
- phosphatidylcholine (1-16:0, 2-18:2) + diglyceride (1-16:0, 2-18:1) <-> triglyceride (1-16:0, 2-18:1, 3-18:2) + 1-acylglycerophosphocholine (16:0) in the endoplasmic reticulum membrane. PC (1-16:0, 2-18:2) diacylglycerol (1-16:0, 2-18:1) acyltransferase, endoplasmic reticulum membrane, encoded by ODQ73763.1. Included by getModelFromHomology
- phosphatidylcholine (1-18:0, 2-18:2) + diglyceride (1-16:0, 2-18:1) <-> triglyceride (1-16:0, 2-18:1, 3-18:2) + 1-acylglycerophosphocholine (18:0) in the endoplasmic reticulum membrane. PC (1-18:0, 2-18:2) diacylglycerol (1-16:0, 2-18:1) acyltransferase, endoplasmic reticulum membrane, encoded by ODQ73763.1. Included by getModelFromHomology
- phosphatidylethanolamine (1-16:0, 2-18:2) + diglyceride (1-16:0, 2-18:1) <-> triglyceride (1-16:0, 2-18:1, 3-18:2) + 1-acylglycerophosphoethanolamine (16:0) in the endoplasmic reticulum membrane. PE (1-16:0, 2-18:2) diacylglycerol (1-16:0, 2-18:1) acyltransferase, endoplasmic reticulum membrane, encoded by ODQ73763.1. Included by getModelFromHomology